One subsystem of MegaModel for ASV00012 from 11 GCFs (ModelSEED/ProjectNotebooks), a genome-scale metabolic model of an organism or community that the file does not name: 50 reactions and 20 genes.
The model file names no subsystems; reactions are grouped by the subsystem or pathway that their identifiers have in BiGG, VMH, KEGG or MetaCyc, so a group may be only a fragment of its pathway.

reaction | equation | compartment | EC | gene rule | PMID
3-oxoacyl-[acyl-carrier-protein] reductase (n-C4:0) | Acetoacetyl-ACP + H+ + NADPH <-> (3R)-3-Hydroxyacyl-[acyl-carrier protein] + NADP+ | cytosol | 1.1.1.100 | LLMG_RS08950 | -
3-hydroxyacyl-[acyl-carrier-protein] dehydratase (n-C4:0) | (3R)-3-Hydroxyacyl-[acyl-carrier protein] -> But-2-enoyl-[acyl-carrier protein] + H2O | cytosol | 4.2.1.59 | - | -
enoyl-[acyl-carrier-protein] reductase (NADH) (n-C4:0) | But-2-enoyl-[acyl-carrier protein] + H+ + NADH -> Butyryl-ACP (n-C4:0ACP) + NAD+ | cytosol | 1.3.1.9 | LLMG_RS02820 | -
3-oxoacyl-[acyl-carrier-protein] synthase (n-C6:0) | Butyryl-ACP (n-C4:0ACP) + H+ + Malonyl-[acyl-carrier protein] -> 3-Oxohexanoyl-[acyl-carrier protein] + acyl carrier protein + CO2 | cytosol | 2.3.1.41 | LLMG_RS08965 and LLMG_RS08945 | -
3-oxoacyl-[acyl-carrier-protein] reductase (n-C6:0) | 3-Oxohexanoyl-[acyl-carrier protein] + H+ + NADPH <-> (R)-3-Hydroxyhexanoyl-[acyl-carrier protein] + NADP+ | cytosol | 1.1.1.100 | LLMG_RS08950 | -
3-hydroxyacyl-[acyl-carrier-protein] dehydratase (n-C6:0) | (R)-3-Hydroxyhexanoyl-[acyl-carrier protein] -> trans-Hex-2-enoyl-[acyl-carrier protein] + H2O | cytosol | 4.2.1.59 | - | -
enoyl-[acyl-carrier-protein] reductase (NADH) (n-C6:0) | H+ + NADH + trans-Hex-2-enoyl-[acyl-carrier protein] -> Hexanoyl-ACP (n-C6:0ACP) + NAD+ | cytosol | 1.3.1.9 | LLMG_RS02820 | -
3-oxoacyl-[acyl-carrier-protein] synthase (n-C8:0) | Hexanoyl-ACP (n-C6:0ACP) + H+ + Malonyl-[acyl-carrier protein] -> 3-Oxooctanoyl-[acyl-carrier protein] + acyl carrier protein + CO2 | cytosol | 2.3.1.41 | LLMG_RS08965 and LLMG_RS08945 | -
3-oxoacyl-[acyl-carrier-protein] reductase (n-C8:0) | 3-Oxooctanoyl-[acyl-carrier protein] + H+ + NADPH <-> (R)-3-Hydroxyoctanoyl-[acyl-carrier protein] + NADP+ | cytosol | 1.1.1.100 | LLMG_RS08950 | -
3-hydroxyacyl-[acyl-carrier-protein] dehydratase (n-C8:0) | (R)-3-Hydroxyoctanoyl-[acyl-carrier protein] -> trans-Oct-2-enoyl-[acyl-carrier protein] + H2O | cytosol | 4.2.1.59 | - | -
enoyl-[acyl-carrier-protein] reductase (NADH) (n-C8:0) | H+ + NADH + trans-Oct-2-enoyl-[acyl-carrier protein] -> NAD+ + Octanoyl-ACP (n-C8:0ACP) | cytosol | 1.3.1.9 | LLMG_RS02820 | -
3-oxoacyl-[acyl-carrier-protein] synthase (n-C10:0) | Malonyl-[acyl-carrier protein] + Octanoyl-ACP (n-C8:0ACP) + H+ -> 3-Oxodecanoyl-[acyl-carrier protein] + acyl carrier protein + CO2 | cytosol | 2.3.1.41 | LLMG_RS08945 and LLMG_RS08965 | -
3-oxoacyl-[acyl-carrier-protein] reductase (n-C10:0) | 3-Oxodecanoyl-[acyl-carrier protein] + H+ + NADPH <-> (R)-3-Hydroxydecanoyl-[acyl-carrier protein] + NADP+ | cytosol | 1.1.1.100 | LLMG_RS08950 | -
3-hydroxyacyl-[acyl-carrier-protein] dehydratase (n-C10:0) | (R)-3-Hydroxydecanoyl-[acyl-carrier protein] -> trans-Dec-2-enoyl-[acyl-carrier protein] + H2O | cytosol | 4.2.1.59 | - | -
enoyl-[acyl-carrier-protein] reductase (NADH) (n-C10:0) | H+ + NADH + trans-Dec-2-enoyl-[acyl-carrier protein] -> Decanoyl-ACP (n-C10:0ACP) + NAD+ | cytosol | 1.3.1.9 | LLMG_RS02820 | -
3-oxoacyl-[acyl-carrier-protein] synthase (n-C12:0) | Decanoyl-ACP (n-C10:0ACP) + H+ + Malonyl-[acyl-carrier protein] -> 3-Oxododecanoyl-[acyl-carrier protein] + acyl carrier protein + CO2 | cytosol | 2.3.1.41 | LLMG_RS08965 and LLMG_RS08945 | -
3-oxoacyl-[acyl-carrier-protein] reductase (n-C12:0) | 3-Oxododecanoyl-[acyl-carrier protein] + H+ + NADPH <-> (R)-3-Hydroxydodecanoyl-[acyl-carrier protein] + NADP+ | cytosol | 1.1.1.100 | LLMG_RS08950 | -
3-hydroxyacyl-[acyl-carrier-protein] dehydratase (n-C12:0) | (R)-3-Hydroxydodecanoyl-[acyl-carrier protein] -> trans-Dodec-2-enoyl-[acyl-carrier protein] + H2O | cytosol | 4.2.1.59 | - | -
enoyl-[acyl-carrier-protein] reductase (NADH) (n-C12:0) | H+ + NADH + trans-Dodec-2-enoyl-[acyl-carrier protein] -> Dodecanoyl-ACP (n-C12:0ACP) + NAD+ | cytosol | 1.3.1.9 | LLMG_RS02820 | -
3-oxoacyl-[acyl-carrier-protein] synthase (n-C14:0) | Dodecanoyl-ACP (n-C12:0ACP) + H+ + Malonyl-[acyl-carrier protein] -> 3-Oxotetradecanoyl-[acyl-carrier protein] + acyl carrier protein + CO2 | cytosol | 2.3.1.41 | LLMG_RS08945 and LLMG_RS08965 | -
3-oxoacyl-[acyl-carrier-protein] reductase (n-C14:0) | 3-Oxotetradecanoyl-[acyl-carrier protein] + H+ + NADPH <-> (R)-3-Hydroxytetradecanoyl-[acyl-carrier protein] + NADP+ | cytosol | 1.1.1.100 | LLMG_RS08950 | -
3-hydroxyacyl-[acyl-carrier-protein] dehydratase (n-C14:0) | (R)-3-Hydroxytetradecanoyl-[acyl-carrier protein] -> trans-Tetradec-2-enoyl-[acyl-carrier protein] + H2O | cytosol | 4.2.1.59 | - | -
enoyl-[acyl-carrier-protein] reductase (NADH) (n-C14:0) | H+ + NADH + trans-Tetradec-2-enoyl-[acyl-carrier protein] -> Myristoyl-ACP (n-C14:0ACP) + NAD+ | cytosol | 1.3.1.9 | LLMG_RS02820 | -
3-oxoacyl-[acyl-carrier-protein] synthase (n-C16:0) | Myristoyl-ACP (n-C14:0ACP) + H+ + Malonyl-[acyl-carrier protein] -> 3-Oxohexadecanoyl-[acyl-carrier protein] + acyl carrier protein + CO2 | cytosol | 2.3.1.41 | LLMG_RS08945 and LLMG_RS08965 | -
3-oxoacyl-[acyl-carrier-protein] reductase (n-C16:0) | 3-Oxohexadecanoyl-[acyl-carrier protein] + H+ + NADPH <-> R-3-hydroxypalmitoyl-[acyl-carrier protein] + NADP+ | cytosol | 1.1.1.100 | LLMG_RS08950 | -
3-hydroxyacyl-[acyl-carrier-protein] dehydratase (n-C16:0) | R-3-hydroxypalmitoyl-[acyl-carrier protein] -> trans-Hexadec-2-enoyl-[acyl-carrier protein] + H2O | cytosol | 4.2.1.59 | - | -
enoyl-[acyl-carrier-protein] reductase (NADH) (n-C16:0) | H+ + NADH + trans-Hexadec-2-enoyl-[acyl-carrier protein] -> NAD+ + Palmitoyl-ACP (n-C16:0ACP) | cytosol | 1.3.1.9 | LLMG_RS02820 | -
3-oxoacyl-[acyl-carrier-protein] synthase (n-C18:0) | Palmitoyl-ACP (n-C16:0ACP) + H+ + Malonyl-[acyl-carrier protein] -> 3-Oxooctadecanoyl-[acyl-carrier protein] + acyl carrier protein + CO2 | cytosol | 2.3.1.41 | LLMG_RS08965 and LLMG_RS08945 | -
3-oxoacyl-[acyl-carrier-protein] reductase (n-C18:0) | 3-Oxooctadecanoyl-[acyl-carrier protein] + H+ + NADPH <-> (R)-3-Hydroxyoctadecanoyl-[acyl-carrier protein] + NADP+ | cytosol | 1.1.1.100 | LLMG_RS08950 | -
3-hydroxyacyl-[acyl-carrier-protein] dehydratase (n-C18:0) | (R)-3-Hydroxyoctadecanoyl-[acyl-carrier protein] -> trans-octadec-2-enoyl-[acyl-carrier protein] + H2O | cytosol | 4.2.1.59 | - | -
enoyl-[acyl-carrier-protein] reductase (NADH) (n-C18:0) | H+ + NADH + trans-octadec-2-enoyl-[acyl-carrier protein] -> NAD+ + Octadecanoyl-ACP (n-C18:0ACP) | cytosol | 1.3.1.9 | LLMG_RS02820 | -
glucosamine-1-phosphate N-acetyltransferase | D-Glucosamine 1-phosphate + Acetyl-CoA -> N-Acetyl-D-glucosamine 1-phosphate + CoA + H+ | cytosol | 2.3.1.157 | 416870.9.2123_5_4.peg | -
UDP-N-Acetylglucosamine Diphosphorylase | N-Acetyl-D-glucosamine 1-phosphate + H+ + UTP -> Diphosphate + UDP-N-acetyl-alpha-D-glucosamine(2-) | cytosol | 2.7.7.23 | 416870.9.2123_5_4.peg | -
UDP-N-acetylglucosamine:undecaprenylphosphate N-acetylglucosamine -1-phosphate transferase | UDP-N-acetyl-alpha-D-glucosamine(2-) + Undecaprenyl phosphate -> UMP + Undecaprenyl diphospho N-acetyl-glucosamine | cytosol | 2.7.8.33 | LLMG_RS09905 | -
UDP-N-acetylglucosamine 2-epimerase | UDP-N-acetyl-alpha-D-glucosamine(2-) <-> UDP-N-acetyl-D-mannosamine | cytosol | 5.1.3.14 | - | -
UDP-N-acetylglucosamine-N-acetylmuramyl-(pentapeptide)pyrophosphoryl-undecaprenol N-acetylglucosamine transferase | UDP-N-acetyl-alpha-D-glucosamine(2-) + Undecaprenyl-diphospho-N-acetylmuramoyl-L-alanyl-D-glutamyl-meso-2,6-diaminopimeloyl-D-alanyl-D-alanine -> H+ + Undecaprenyl-diphospho-N-acetylmuramoyl-(N-acetylglucosamine)-L-ala-D-glu-meso-2,6-diaminopimeloyl-D-ala-D-ala + UDP | cytosol | 2.4.1.227 | LLMG_RS04660 | -
Glucose-1-Phosphate Thymidylyltransferase | D-Glucose 1-phosphate + dTTP + H+ -> dTDP-glucose(2-) + Diphosphate | cytosol | 2.7.7.24 | LLMG_RS01090 | -
DTDPglucose 4, 6-Dehydratase | dTDP-glucose(2-) -> dTDP-4-dehydro-6-deoxy-alpha-D-glucose(2-) + H2O | cytosol | 4.2.1.46 | LLMG_RS01105 | -
DTDP-4-Dehydrorhamnose 3, 5-Epimerase | dTDP-4-dehydro-6-deoxy-alpha-D-glucose(2-) -> dTDP-4-dehydro-6-deoxy-L-mannose(2-) | cytosol | 5.1.3.13 | LLMG_RS01095 | -
Glutamine-Fructose-6-Phosphate Transaminase | D-Fructose 6-phosphate + L-glutamine -> D-Glucosamine 6-phosphate + L-glutamate | cytosol | 2.6.1.16 | 416870.9.1276.peg or 416870.9.1553.peg | -
phosphoglucosamine mutase | D-Glucosamine 1-phosphate <-> D-Glucosamine 6-phosphate | cytosol | 5.4.2.10 | 416870.9.461_3.peg | -
glutamate racemase | D-Glutamate <-> L-glutamate | cytosol | 5.1.1.3 | 416870.9.1219.peg | -
Myo-Inositol 1-Phosphatase | 1D-myo-inositol 1-phosphate(2-) + H2O -> myo-inositol + phosphate | cytosol | 3.1.3.25 | LLMG_RS02625 | -
UDP-N-acetylenolpyruvoylglucosamine reductase | H+ + NADPH + UDP-N-acetyl-3-O-(1-carboxyvinyl)-D-glucosamine -> NADP+ + UDP-N-acetylmuramate | cytosol | 1.1.1.158 | LLMG_RS06735 | -
UDP-N-acetylmuramoyl-L-alanine synthetase | UDP-N-acetylmuramate + L-alanine + ATP -> ADP + H+ + phosphate + UDP-N-acetylmuramoyl-L-alanine | cytosol | 6.3.2.8 | LLMG_RS11610 | -
UDP-N-acetylmuramoyl-L-alanyl-D-glutamate synthetase | UDP-N-acetylmuramoyl-L-alanine + ATP + D-Glutamate -> ADP + H+ + phosphate + UDP-N-acetylmuramoyl-L-alanyl-D-glutamate | cytosol | 6.3.2.9 | LLMG_RS04655 | -
UDP-N-acetylmuramoyl-L-alanyl-D-glutamyl-meso-2,6-diaminopimelate synthetase | UDP-N-acetylmuramoyl-L-alanyl-D-glutamate + meso-2,6-Diaminoheptanedioate + ATP -> UDP-N-acetylmuramoyl-L-alanyl-D-gamma-glutamyl-meso-2,6-diaminopimelate + ADP + H+ + phosphate | cytosol | 6.3.2.13 | - | -
UDP-N-acetylmuramoyl-L-alanyl-D-glutamyl-meso-2,6-diaminopimeloyl-D-alanyl-D-alanine synthetase | D-Alanyl-D-alanine + ATP + UDP-N-acetylmuramoyl-L-alanyl-D-gamma-glutamyl-meso-2,6-diaminopimelate -> ADP + H+ + phosphate + UDP-N-acetylmuramoyl-L-alanyl-D-glutamyl-meso-2,6-diaminopimeloyl-D-alanyl-D-alanine | cytosol | 6.3.2.15 | - | -
phospho-N-acetylmuramoyl-pentapeptide-transferase (meso-2,6-diaminopimelate) | UDP-N-acetylmuramoyl-L-alanyl-D-glutamyl-meso-2,6-diaminopimeloyl-D-alanyl-D-alanine + Undecaprenyl phosphate -> Undecaprenyl-diphospho-N-acetylmuramoyl-L-alanyl-D-glutamyl-meso-2,6-diaminopimeloyl-D-alanyl-D-alanine + UMP | cytosol | 2.7.8.13 | LLMG_RS08440 | -
undecaprenyl-diphosphatase | H2O + Undecaprenyl diphosphate -> H+ + phosphate + Undecaprenyl phosphate | cytosol | 3.6.1.27 | LLMG_RS12440 | -

Subsystem: Cell Envelope Biosynthesis